Path2Models BMID000000140860: Nicotinate and nicotinamide metabolism
Organism: Myxococcus xanthus (strain DK 1622)
28 reactions and 34 genes.
The model assigns no subsystems; reactions are grouped by the KEGG pathway of their KEGG reaction, so a group may be only a fragment of its pathway. Arrows are two-way because the pipeline did not curate directions.

1. L-aspartate:oxygen oxidoreductase, EC 1.4.3.16
   H(+) + hydrogen peroxide + Iminoaspartate ⇌ dioxygen + L-aspartate(1-)  (intracellular)
   Genes: nadB or MetaCyc_GIWU_4593_MONOMER

2. L-aspartate:NADP+ oxidoreductase (deaminating), EC 1.4.1.21
   H(+) + H(+) + Iminoaspartate + NADPH ⇌ L-aspartate(1-) + NADP(+)  (intracellular)
   Genes: nadB

3. L-aspartate:NAD+ oxidoreductase (deaminating), EC 1.4.1.21
   H(+) + H(+) + NADH(2-) + Iminoaspartate ⇌ L-aspartate(1-) + NAD(+)  (intracellular)
   Genes: nadB

4. Deamido-NAD+:L-glutamine amido-ligase (AMP-forming), EC 6.3.1.5, 6.3.5.1
   H2O + ATP + deamido-NAD(2-) + L-glutamine zwitterion ⇌ H(+) + diphosphate(3-) + AMP + NAD(+) + L-glutamate  (intracellular)
   Genes: nadE or MetaCyc_GIWU_6793_MONOMER

5. NAD+ phosphohydrolase, EC 3.6.1.22, 3.6.1.9, 6.5.1.2
   H2O + NAD(+) ⇌ 2 H(+) + AMP + beta-nicotinamide D-ribonucleotide  (intracellular)
   Genes: nudC or MetaCyc_GIWU_4267_MONOMER or MetaCyc_GIWU_4421_MONOMER or MetaCyc_GIWU_4973_MONOMER

6. ATP:nicotinamide-nucleotide adenylyltransferase, EC 2.7.7.1, 2.7.7.18
   H(+) + ATP + beta-nicotinamide D-ribonucleotide ⇌ diphosphate(3-) + NAD(+)  (intracellular)
   Genes: nadD

7. ATP:NAD+ 2'-phosphotransferase, EC 2.7.1.23
   H(+) + NADP(+) + ADP ⇌ ATP + NAD(+)  (intracellular)
   Genes: MXAN_RS26025 or sthA or MetaCyc_GIWU_5325_MONOMER

8. NADPH:NAD+ oxidoreductase, EC 1.6.1.1, 1.6.1.2
   NADPH + NAD(+) ⇌ NADH(2-) + NADP(+)  (intracellular)
   Genes: sthA or MXAN_RS26025 or MetaCyc_GIWU_2389_MONOMER

9. 6-hydroxy-3-succinoylpyridine hydrolase, EC 1.14.13.163, 3.7.1.-
   2 H(+) + 2 NADH(2-) + dioxygen + 4-(6-hydroxypyridin-3-yl)-4-oxobutanoate ⇌ 4-oxobutanoate + H2O + 2 NAD(+) + pyridine-2,5-diol  (intracellular)

10. 2,5-dihydroxypyridine:oxygen 5,6-oxidoreductase, EC 1.13.11.9
   H(+) + N-formylmaleamate ⇌ dioxygen + pyridine-2,5-diol  (intracellular)

11. deamido-NAD+:ammonia ligase (AMP-forming), EC 6.3.1.5, 6.3.5.1
   H(+) + diphosphate(3-) + AMP + NAD(+) ⇌ NH4(+) + ATP + deamido-NAD(2-)  (intracellular)
   Genes: nadE or MetaCyc_GIWU_6793_MONOMER

12. Deamino-NAD+ nucleotidohydrolase, EC 3.6.1.22, 3.6.1.9
   H2O + deamido-NAD(2-) ⇌ 2 H(+) + AMP + nicotinate beta-D-ribonucleotide  (intracellular)
   Genes: nudC

13. Nicotinate-nucleotide:pyrophosphate phosphoribosyltransferase (carboxylating), EC 2.4.2.19
   2 H(+) + 5-phosphoribosyl diphosphate + quinolinate(2-) ⇌ diphosphate(3-) + CO(2) + nicotinate beta-D-ribonucleotide  (intracellular)
   Genes: nadC or MetaCyc_GIWU_4423_MONOMER

14. Nicotinate D-ribonucleotide phosphohydrolase, EC 3.1.3.5
   nicotinate beta-D-ribonucleotide + H2O ⇌ beta-D-ribosylnicotinate + phosphate  (intracellular)
   Genes: MXAN_RS10795 or surE or MXAN_RS25840

15. Nicotinate D-ribonucleoside:orthophosphate ribosyltransferase, EC 2.4.2.1
   H(+) + nicotinate + alpha-D-ribose 1-phosphate(2-) ⇌ beta-D-ribosylnicotinate + phosphate  (intracellular)
   Genes: deoD

16. ATP:nicotinamide-nucleotide adenylyltransferase, EC 2.7.7.1, 2.7.7.18
   H(+) + nicotinate beta-D-ribonucleotide + ATP ⇌ diphosphate(3-) + deamido-NAD(2-)  (intracellular)
   Genes: nadD or MetaCyc_GIWU_4149_MONOMER

17. Nicotinate D-ribonucleotide:diphosphate phosphoribosyltransferase, EC 2.4.2.11
   H(+) + nicotinate + 5-phosphoribosyl diphosphate ⇌ diphosphate(3-) + nicotinate beta-D-ribonucleotide  (intracellular)
   Genes: MXAN_RS34700 or MetaCyc_GIWU_7103_MONOMER

18. Nicotinamide-D-ribonucleotide amidohydrolase, EC 3.5.1.42
   H2O + beta-nicotinamide D-ribonucleotide ⇌ NH4(+) + nicotinate beta-D-ribonucleotide  (intracellular)

19. Nicotinamide amidohydrolase, EC 3.5.1.19
   H2O + nicotinamide ⇌ NH4(+) + nicotinate  (intracellular)
   Genes: MetaCyc_GIWU_2828_MONOMER or MetaCyc_GIWU_3535_MONOMER or MetaCyc_GIWU_4803_MONOMER

20. maleamate amidohydrolase, EC 3.5.1.107
   H2O + maleamate ⇌ maleate(2-) + NH4(+)  (intracellular)

21. Maleate cis-trans-isomerase, EC 5.2.1.1
   fumarate(2-) ⇌ maleate(2-)  (intracellular)

22. NADP+ 2'-phosphohydrolase, EC 3.1.3.-
   H2O + NADP(+) ⇌ NAD(+) + phosphate  (intracellular)

23. NAD nucleosidase, mitochondrial, EC 3.2.2.5, 3.2.2.6, 3.5.1.-
   H2O + NAD(+) ⇌ H(+) + nicotinamide + ADP-D-ribose  (intracellular)

24. N-Ribosylnicotinamide:orthophosphate ribosyltransferase, EC 2.4.2.1
   H(+) + nicotinamide + alpha-D-ribose 1-phosphate(2-) ⇌ beta-nicotinamide D-riboside + phosphate  (intracellular)
   Genes: deoD

25. Nicotinamide ribonucleotide phosphohydrolase, EC 3.1.3.5
   H2O + beta-nicotinamide D-ribonucleotide ⇌ beta-nicotinamide D-riboside + phosphate  (intracellular)
   Genes: MXAN_RS10795 or surE or MXAN_RS25840 or MetaCyc_GIWU_2214_MONOMER or MetaCyc_GIWU_2448_MONOMER or MetaCyc_GIWU_2638_MONOMER or MetaCyc_GIWU_4277_MONOMER or MetaCyc_GIWU_4328_MONOMER or MetaCyc_GIWU_5287_MONOMER or MetaCyc_GIWU_5323_MONOMER

26. Nicotinamide D-ribonucleotide phosphoribohydrolase, EC 3.2.2.14
   H2O + beta-nicotinamide D-ribonucleotide ⇌ H(+) + nicotinamide + D-ribose 5-phosphate  (intracellular)

27. glycerone phosphate:iminosuccinate alkyltransferase (cyclizing), EC 2.5.1.72
   Iminoaspartate + glycerone phosphate ⇌ 2 H2O + quinolinate(2-) + phosphate  (intracellular)
   Genes: nadA or MetaCyc_GIWU_2580_MONOMER

28. N-formylmaleamic acid amidohydrolase, EC 3.5.1.106
   H2O + N-formylmaleamate ⇌ H(+) + formate + maleamate  (intracellular)

Genes: nudC, nadB, MetaCyc_GIWU_4593_MONOMER, nadA, MetaCyc_GIWU_2580_MONOMER, nadC, MetaCyc_GIWU_4423_MONOMER, MXAN_RS10795, surE, MXAN_RS25840, deoD, nadD, MetaCyc_GIWU_4149_MONOMER, nadE, MetaCyc_GIWU_6793_MONOMER, MXAN_RS34700, MetaCyc_GIWU_7103_MONOMER, MetaCyc_GIWU_4267_MONOMER, MetaCyc_GIWU_4421_MONOMER, MetaCyc_GIWU_4973_MONOMER, MetaCyc_GIWU_2214_MONOMER, MetaCyc_GIWU_2448_MONOMER, MetaCyc_GIWU_2638_MONOMER, MetaCyc_GIWU_4277_MONOMER, MetaCyc_GIWU_4328_MONOMER, MetaCyc_GIWU_5287_MONOMER, MetaCyc_GIWU_5323_MONOMER, MXAN_RS26025, sthA, MetaCyc_GIWU_5325_MONOMER, MetaCyc_GIWU_2389_MONOMER, MetaCyc_GIWU_2828_MONOMER, MetaCyc_GIWU_3535_MONOMER, MetaCyc_GIWU_4803_MONOMER